One subsystem of KBase model GCF_000006685.1, a genome-scale metabolic model of Chlamydia muridarum str. Nigg: 11 reactions and 1 gene.
The model file names no subsystems; reactions are grouped by the subsystem or pathway that their identifiers have in BiGG, VMH, KEGG or MetaCyc, so a group may be only a fragment of its pathway.

1. L-Tyrosine:2-oxoglutarate aminotransferase, EC 2.6.1.1, 2.6.1.5, 2.6.1.57
   2-Oxoglutarate + L-Tyrosine <=> L-Glutamate + p-hydroxyphenylpyruvate  (cytosol)
   Genes: TC_RS00030

2. (1R,6R)-6-hydroxy-2-succinylcyclohexa-2,4-diene-1-carboxylate hydrolyase (2-succinylbenzoate-forming), EC 4.2.1.113
   SHCHC => H2O + Succinylbenzoate  (cytosol)

3. O-Succinylbenzoate:CoA ligase (AMP-forming), EC 6.2.1.26
   ATP + CoA + Succinylbenzoate => PPi + AMP + H+ + Succinylbenzoyl-CoA  (cytosol)

4. O-Succinylbenzoyl-CoA 1,4-dihydroxy-2-naphthoate-lyase, EC 4.1.3.36
   Succinylbenzoyl-CoA => CoA + 1-4-Dihydroxy-2-naphthoate  (cytosol)

5. rxn03397_c0, EC 2.1.1.201
   S-Adenosyl-L-methionine + 2-Octaprenyl-6-methoxy-1,4-benzoquinone => S-Adenosyl-homocysteine + H+ + 2-Octaprenyl-3-methyl-6-methoxy-1,4-benzoquinone  (cytosol)

6. 2-Octaprenyl-3-methyl-6-methoxy-1,4-benzoquinone ,NADPH2:oxygen oxidoreductase, EC 1.14.13.-
   NADPH + O2 + H+ + 2-Octaprenyl-3-methyl-6-methoxy-1,4-benzoquinone => H2O + NADP + 2-Octaprenyl-3-methyl-5-hydroxy-6-methoxy-1,4-benzoquinone  (cytosol)

7. 3-demethylubiquinone-9 3-o-methyltransferase, EC 2.1.1.64
   S-Adenosyl-L-methionine + 2-Octaprenyl-3-methyl-5-hydroxy-6-methoxy-1,4-benzoquinone => S-Adenosyl-homocysteine + H+ + Ubiquinone-8  (cytosol)

8. all-trans-octaprenyl-diphosphate:4-hydroxybenzoate 3-octaprenyltransferase, EC 2.5.1.-, 2.5.1.39
   4-Hydroxybenzoate + Farnesylfarnesylgeraniol => PPi + H+ + 3-Octaprenyl-4-hydroxybenzoate  (cytosol)

9. 3-octaprenyl-4-hydroxybenzoate carboxy-lyase, EC 4.1.1.-
   H+ + 3-Octaprenyl-4-hydroxybenzoate => CO2 + 2-Octaprenylphenol  (cytosol)

10. S-adenosyl-L-methionine:3-(all-trans-octaprenyl)benzene-1,2-diol 2-O-methyltransferase, EC 2.1.1.222
   S-Adenosyl-L-methionine + 2-Octaprenyl-6-hydroxyphenol => S-Adenosyl-homocysteine + H+ + 2-Octaprenyl-6-methoxyphenol  (cytosol)

11. Chorismate hydroxymutase, EC 5.4.4.2, 5.4.99.6
   Chorismate => Isochorismate  (cytosol)

Subsystem: Ubiquinone and other terpenoid-quinone biosynthesis